Lactobacillus plantarum strain FlyG8.1.1 (Tjmoutinho/Lactobacillus): Alanine, aspartate and glutamate metabolism
Organism: Lactiplantibacillus plantarum
14 reactions and 21 genes.
The model file names no subsystems; reactions are grouped by the subsystem or pathway that their identifiers have in BiGG, VMH, KEGG or MetaCyc, so a group may be only a fragment of its pathway.

reaction | equation | compartment | EC | gene rule | PMID
rxn00509_c: Succinate-semialdehyde:NADP+ oxidoreductase | H2O + NADP + 4-Oxobutanoate → NADPH + Succinate + 2 H+ | cytosol | 1.2.1.16, 1.2.1.79 | 1590_._604_._peg_._2658 | -
rxn00345_c: N-Acetyl-L-aspartate amidohydrolase | H2O + N-Acetyl-L-aspartate ⇌ Acetate + L-Aspartate | cytosol | 3.5.1.15 | 1590_._604_._peg_._2012 | -
rxn00416_c: L-aspartate:L-glutamine amido-ligase (AMP-forming) | H2O + ATP + L-Aspartate + L-Glutamine → PPi + AMP + L-Glutamate + 2 H+ + L-Asparagine | cytosol | 6.3.5.4 | 1590_._604_._peg_._2665 or 1590_._604_._peg_._2885 | -
rxn00187_c: L-Glutamate:ammonia ligase (ADP-forming) | ATP + NH3 + L-Glutamate → ADP + Phosphate + L-Glutamine + H+ | cytosol | 6.3.1.2 | 1590_._604_._peg_._296 or 1590_._604_._peg_._297 | -
rxn00184_c: L-Glutamate:NADP+ oxidoreductase (deaminating) | H2O + NADP + L-Glutamate ⇌ NADPH + NH3 + 2-Oxoglutarate + H+ | cytosol | 1.4.1.3, 1.4.1.4 | 1590_._604_._peg_._862 | -
rxn00260_c: L-Aspartate:2-oxoglutarate aminotransferase | 2-Oxoglutarate + L-Aspartate ⇌ L-Glutamate + Oxaloacetate | cytosol | 2.6.1.1 | 1590_._604_._peg_._1307 or 1590_._604_._peg_._143 or 1590_._604_._peg_._2788 or 1590_._604_._peg_._3171 or 1590_._604_._peg_._3172 or 1590_._604_._peg_._333 or 1590_._604_._peg_._335 | -
rxn00194_c: L-glutamate 1-carboxy-lyase (4-aminobutanoate-forming) | L-Glutamate + H+ → CO2 + GABA | cytosol | 4.1.1.15 | 1590_._604_._peg_._2142 | -
rxn00342_c: L-Asparagine amidohydrolase | H2O + L-Asparagine → NH3 + L-Aspartate | cytosol | 3.5.1.1, 3.5.1.38 | 1590_._604_._peg_._3125 | -
rxn00340_c: L-Aspartate:ammonia ligase (AMP-forming) | ATP + NH3 + L-Aspartate → PPi + AMP + 2 H+ + L-Asparagine | cytosol | 6.3.1.1, 6.3.5.4 | 1590_._604_._peg_._2865 | -
rxn01434_c: L-Citrulline:L-aspartate ligase (AMP-forming) | ATP + L-Aspartate + Citrulline ⇌ PPi + AMP + 2 H+ + L-Argininosuccinate | cytosol | 6.3.4.5 | 1590_._604_._peg_._631 | -
rxn00802_c: 2-(Nomega-L-arginino)succinate arginine-lyase (fumarate-forming) | L-Argininosuccinate ⇌ L-Arginine + Fumarate | cytosol | 4.3.2.1 | 1590_._604_._peg_._630 | -
rxn00347_c: L-Aspartate ammonia-lyase | L-Aspartate ⇌ NH3 + Fumarate | cytosol | 3.5.1.38, 4.3.1.1 | 1590_._604_._peg_._2367 | -
rxn00508_c: Succinate-semialdehyde:NAD+ oxidoreductase | H2O + NAD + 4-Oxobutanoate → NADH + Succinate + 2 H+ | cytosol | 1.2.1.16, 1.2.1.24 | 1590_._604_._peg_._2658 | -
rxn00113_c: Carbon-dioxide:ammonia ligase (ADP-forming,carbamate-phosphorylating) | H2O + 2 ATP + CO2 + NH3 ⇌ 2 ADP + Phosphate + 3 H+ + Carbamoylphosphate | cytosol | 6.3.4.16, 6.3.4.16- | 1590_._604_._peg_._1963 | -